Pathway: Two-component system - Azospirillum sp. TSA2s
KEGG pathway azp02020
Organism: Azospirillum sp. TSA2s (Prokaryotes > Bacteria > Alphaproteobacteria > Azospirillum)
Derived from the reference map by orthology, which does not show that the pathway is active here.
Only part of this genome's gene assignments is listed here.
Class: Environmental Information Processing > Signal transduction

Two-component signal transduction systems enable bacteria to sense, respond, and adapt to changes in their environment or in their intracellular state. Each two-component system consists of a sensor protein-histidine kinase (HK) and a response regulator (RR). In the prototypical two-component pathway, the sensor HK phosphorylates its own conserved His residue in response to a signal(s) in the environment. Subsequently, the phosphoryl group of HK is transferred onto a specific Asp residue on the RR. The activated RR can then effect changes in cellular physiology, often by regulating gene expression. Two-component pathways thus often enable cells to sense and respond to stimuli by inducing changes in transcription.

Interactions and regulation (reference wiring, genes placed by orthology):
Succinate/(S)-Malate/L-Aspartate is linked to E6C67_09560 [dctB] (relation type not given).
E6C67_22855 [divK] indirectly inhibits E6C67_35350 [cckA].
Oxygen is linked to E6C67_07660 [fixL] (relation type not given).

Genes:
ccoN (E6C67_29315): cytochrome c oxidase cbb3-type subunit I [K00404; EC 7.1.1.9]
ccoO (E6C67_29320): cytochrome c oxidase cbb3-type subunit II [K00405]
ccoP (E6C67_29330): cytochrome c oxidase cbb3-type subunit III [K00406]
petA (E6C67_14615): ubiquinol-cytochrome c reductase iron-sulfur subunit [K00411; EC 7.1.1.8]
cydB (E6C67_14550): cytochrome bd ubiquinol oxidase subunit II [K00426; EC 7.1.1.7]
E6C67_00245: 3-oxoacid CoA-transferase subunit B [K01035; EC 2.8.3.8, 2.8.3.9]
kdpA (E6C67_11005): potassium-transporting ATPase potassium-binding subunit [K01546]
kdpB (E6C67_11010): potassium-transporting ATPase ATP-binding subunit [K01547; EC 7.2.2.6]
dnaA (E6C67_28650): chromosomal replication initiator protein [K02313]
E6C67_07870: flagellin [K02406]
motA (E6C67_27215): flagellar motor stator protein MotA [K02556]
nifA (E6C67_24430): Nif-specific regulatory protein [K02584]
rpoN (E6C67_28260): RNA polymerase sigma-54 factor [K03092]
E6C67_05620: methyl-accepting chemotaxis protein [K03406]
E6C67_09330: HAMP domain-containing protein [K03406]
E6C67_23720: HAMP domain-containing protein [K03406]
E6C67_24750: HAMP domain-containing protein [K03406]
E6C67_25565: HAMP domain-containing protein [K03406]
E6C67_33155: HAMP domain-containing protein [K03406]
cybH (E6C67_17015): Ni/Fe-hydrogenase 1 B-type cytochrome subunit [K03620]
E6C67_21425: HAMP domain-containing protein [K03776]
E6C67_09505: DegQ family serine endoprotease [K04771; EC 3.4.21.107]
uraH (E6C67_20975): 5-hydroxyisourate hydrolase [K07127; EC 3.5.2.17]
msrP (E6C67_17870): methionine sulfoxide reductase catalytic subunit [K07147; EC 1.8.-.-]
phoB (E6C67_27835): two-component system, OmpR family, phosphate regulon response regulator PhoB [K07657]
ntrC (E6C67_34485): two-component system, NtrC family, nitrogen regulation response regulator GlnG [K07712]
oxlT (E6C67_20820): MFS transporter, OFA family, oxalate/formate antiporter [K08177]
oxlT (E6C67_21025): MFS transporter, OFA family, oxalate/formate antiporter [K08177]
oxlT (E6C67_21080): MFS transporter, OFA family, oxalate/formate antiporter [K08177]
oxlT (E6C67_23315): MFS transporter, OFA family, oxalate/formate antiporter [K08177]
ttrA (E6C67_17080): tetrathionate reductase subunit A [K08357]
ddpX (E6C67_27910): zinc D-Ala-D-Ala dipeptidase [K08641; EC 3.4.13.22]
E6C67_09560: sensor histidine kinase [K10125; EC 2.7.13.3]
E6C67_22855: response regulator [K11443]
E6C67_17060: TRAP transporter small permease [K11689]
E6C67_18730: TRAP transporter small permease [K11689]
E6C67_10270: TRAP transporter large permease [K11690]
E6C67_35350: PAS domain S-box protein [K13587; EC 2.7.13.3]
E6C67_07660: PAS domain S-box protein [K14986; EC 2.7.13.3]
E6C67_07985: HAMP domain-containing histidine kinase [K15011; EC 2.7.13.3]
E6C67_11505: TRAP transporter large permease subunit [K21393]
E6C67_13330: TRAP transporter large permease subunit [K21393]
yehT (E6C67_10060): two-component system, LytTR family, low-concentration pyruvate response regulator [K27883]
